# Microbial metabolism in diverse environments - Nitratireductor mangrovi (part 1 of 3)
KEGG pathway niy01120
Organism: Nitratireductor mangrovi (Prokaryotes > Bacteria > Alphaproteobacteria > Nitratireductor)
Derived from the reference map by orthology, which does not show that the pathway is active here.
Class: Pathway map

[Pentose phosphate pathway (Pentose phosphate cycle) (module M00004, complete in this genome)]
Step 1: beta-D-Glucose 6-phosphate <=> D-Glucono-1,5-lactone 6-phosphate. beta-D-Glucose 6-phosphate + NADP+ <=> D-Glucono-1,5-lactone 6-phosphate + NADPH + H+ (R02736, EC 1.1.1.363, 1.1.1.49). Catalysed by glucose-6-phosphate 1-dehydrogenase: zwf (FQ775_15395). Alternatively: beta-D-Glucose 6-phosphate + NAD+ <=> D-Glucono-1,5-lactone 6-phosphate + NADH + H+ (R10907, EC 1.1.1.363). Catalysed by glucose-6-phosphate 1-dehydrogenase: zwf.
Step 2: D-Glucono-1,5-lactone 6-phosphate <=> 6-Phospho-D-gluconate. D-Glucono-1,5-lactone 6-phosphate + H2O <=> 6-Phospho-D-gluconate (R02035, EC 3.1.1.31). Catalysed by 6-phosphogluconolactonase: pgl (FQ775_15390).
Step 3: 6-Phospho-D-gluconate <=> D-Ribulose 5-phosphate. 6-Phospho-D-gluconate + NADP+ <=> D-Ribulose 5-phosphate + CO2 + NADPH + H+ (R01528, EC 1.1.1.44). Catalysed by 6-phosphogluconate dehydrogenase: gndA (FQ775_16785). Alternatively: 6-Phospho-D-gluconate + NAD+ <=> D-Ribulose 5-phosphate + CO2 + NADH + H+ (R10221, EC 1.1.1.343). Catalysed by 6-phosphogluconate dehydrogenase: gndA.
Step 4: D-Ribulose 5-phosphate <=> D-Xylulose 5-phosphate (R01529, EC 5.1.3.1). Catalysed by ribulose-phosphate 3-epimerase: FQ775_16685.
Step 5: From the product of step 3: D-Ribulose 5-phosphate <=> D-Ribose 5-phosphate. D-Ribose 5-phosphate <=> D-Ribulose 5-phosphate (R01056, EC 5.3.1.6). Catalysed by ribose 5-phosphate isomerase A: rpiA (FQ775_17110).
Step 6: D-Ribose 5-phosphate + D-Xylulose 5-phosphate <=> Sedoheptulose 7-phosphate + D-Glyceraldehyde 3-phosphate. Sedoheptulose 7-phosphate + D-Glyceraldehyde 3-phosphate <=> D-Ribose 5-phosphate + D-Xylulose 5-phosphate (R01641, EC 2.2.1.1). Catalysed by transketolase: tkt (FQ775_06300).
Step 7: Sedoheptulose 7-phosphate + D-Glyceraldehyde 3-phosphate <=> D-Erythrose 4-phosphate + D-Fructose 6-phosphate (R08575, EC 2.2.1.2). Catalysed by transaldolase: fsa (FQ775_05775).
Step 8: D-Erythrose 4-phosphate + D-Xylulose 5-phosphate <=> D-Fructose 6-phosphate + D-Glyceraldehyde 3-phosphate. D-Fructose 6-phosphate + D-Glyceraldehyde 3-phosphate <=> D-Erythrose 4-phosphate + D-Xylulose 5-phosphate (R01067, EC 2.2.1.1). Catalysed by transketolase: tkt.
Step 9: D-Fructose 6-phosphate <=> alpha-D-Glucose 6-phosphate. alpha-D-Glucose 6-phosphate <=> D-Fructose 6-phosphate (R13199, EC 5.3.1.9). Catalysed by glucose-6-phosphate isomerase: pgi (FQ775_00605).
Step 10: alpha-D-Glucose 6-phosphate <=> beta-D-Glucose 6-phosphate (R02739, EC 5.3.1.9). Catalysed by glucose-6-phosphate isomerase: pgi.

[Entner-Doudoroff pathway, glucose-6P => glyceraldehyde-3P + pyruvate (module M00008, complete in this genome)]
Step 1: beta-D-Glucose 6-phosphate <=> D-Glucono-1,5-lactone 6-phosphate. Reaction R02736 (zwf), as in step 1 of module M00004.
Step 2: D-Glucono-1,5-lactone 6-phosphate <=> 6-Phospho-D-gluconate. Reaction R02035 (pgl), as in step 2 of module M00004.
Step 3: 6-Phospho-D-gluconate <=> 2-Dehydro-3-deoxy-6-phospho-D-gluconate. 6-Phospho-D-gluconate <=> 2-Dehydro-3-deoxy-6-phospho-D-gluconate + H2O (R02036, EC 4.2.1.12). Catalysed by phosphogluconate dehydratase: FQ775_15385.
Step 4: 2-Dehydro-3-deoxy-6-phospho-D-gluconate <=> D-Glyceraldehyde 3-phosphate + Pyruvate (R05605, EC 4.1.2.14). Catalysed by 2-dehydro-3-deoxyphosphogluconate aldolase / (4S)-4-hydroxy-2-oxoglutarate aldolase: FQ775_21610.

[Assimilatory nitrate reduction, nitrate => ammonia (module M00531, complete in this genome)]
Step 1: Nitrate <=> Nitrite. Nitrite + Acceptor + H2O <=> Nitrate + Reduced acceptor (R00798, EC 1.7.99.-). Catalysed by assimilatory nitrate reductase catalytic subunit: FQ775_04490; nitrate reductase (cytochrome): napA (FQ775_05580); nitrate reductase (cytochrome), electron transfer subunit: FQ775_05585.
Step 2: Nitrite <=> Ammonia. Ammonia + 3 NAD+ + 2 H2O <=> Nitrite + 3 NADH + 3 H+ (R00787, EC 1.7.1.4). Catalysed by nitrite reductase [NAD(P)H] small subunit: nirD (FQ775_04495); nitrite reductase [NAD(P)H] large subunit: FQ775_04505. Alternatively: Ammonia + 3 NADP+ + 2 H2O <=> Nitrite + 3 NADPH + 3 H+ (R00789, EC 1.7.1.4). Catalysed by nitrite reductase [NAD(P)H] small subunit: nirD; nitrite reductase [NAD(P)H] large subunit: FQ775_04505.

[CAM (Crassulacean acid metabolism), light (module M00169, complete in this genome)]
Step 1: (S)-Malate <=> Pyruvate + CO2. (S)-Malate + NADP+ <=> Pyruvate + CO2 + NADPH + H+ (R00216, EC 1.1.1.40). Catalysed by malate dehydrogenase (oxaloacetate-decarboxylating)(NADP+): FQ775_16990, FQ775_18385.
Step 2: Pyruvate <=> Phosphoenolpyruvate. ATP + Pyruvate + Orthophosphate <=> AMP + Phosphoenolpyruvate + Diphosphate (R00206, EC 2.7.9.1). Catalysed by pyruvate, orthophosphate dikinase: FQ775_03075.

[Reductive pentose phosphate cycle (Calvin cycle) (module M00165, partly present)]
Step 1: CO2 + D-Ribulose 1,5-bisphosphate <=> 3-Phospho-D-glycerate. Reaction R00024. No gene is listed for this step.
Step 2: 3-Phospho-D-glycerate <=> 3-Phospho-D-glyceroyl phosphate. ATP + 3-Phospho-D-glycerate <=> ADP + 3-Phospho-D-glyceroyl phosphate (R01512, EC 2.7.2.3). Catalysed by phosphoglycerate kinase: pgk (FQ775_06285).
Step 3: 3-Phospho-D-glyceroyl phosphate <=> D-Glyceraldehyde 3-phosphate. D-Glyceraldehyde 3-phosphate + Orthophosphate + NAD+ <=> 3-Phospho-D-glyceroyl phosphate + NADH + H+ (R01061, EC 1.2.1.12). Catalysed by glyceraldehyde 3-phosphate dehydrogenase (phosphorylating): gap (FQ775_06295).
Step 4: D-Glyceraldehyde 3-phosphate <=> Glycerone phosphate (R01015, EC 5.3.1.1). Catalysed by triosephosphate isomerase (TIM): FQ775_19925.
Step 5: D-Glyceraldehyde 3-phosphate + Glycerone phosphate <=> D-Fructose 1,6-bisphosphate. D-Fructose 1,6-bisphosphate <=> Glycerone phosphate + D-Glyceraldehyde 3-phosphate (R01068, EC 4.1.2.13). Catalysed by fructose-bisphosphate aldolase, class I: FQ775_06280.
Step 6: D-Fructose 1,6-bisphosphate <=> D-Fructose 6-phosphate. D-Fructose 1,6-bisphosphate + H2O <=> D-Fructose 6-phosphate + Orthophosphate (R00762, EC 3.1.3.11). Catalysed by fructose-1,6-bisphosphatase II / sedoheptulose-1,7-bisphosphatase: glpX (FQ775_01725).
Step 7: D-Fructose 6-phosphate + D-Glyceraldehyde 3-phosphate <=> D-Erythrose 4-phosphate + D-Xylulose 5-phosphate. Reaction R01067 (tkt), as in step 8 of module M00004.
Step 8: D-Erythrose 4-phosphate + Glycerone phosphate <=> Sedoheptulose 1,7-bisphosphate. Sedoheptulose 1,7-bisphosphate <=> Glycerone phosphate + D-Erythrose 4-phosphate (R01829, EC 4.1.2.13). Catalysed by fructose-bisphosphate aldolase, class I: FQ775_06280.
Step 9: From the product of step 7: D-Erythrose 4-phosphate + D-Fructose 6-phosphate <=> Sedoheptulose 7-phosphate + D-Glyceraldehyde 3-phosphate. Reaction R08575 (fsa), as in step 7 of module M00004.
Step 10: From the product of step 8: Sedoheptulose 1,7-bisphosphate <=> Sedoheptulose 7-phosphate. Sedoheptulose 1,7-bisphosphate + H2O <=> Sedoheptulose 7-phosphate + Orthophosphate (R01845, EC 3.1.3.11, 3.1.3.37). Catalysed by fructose-1,6-bisphosphatase II / sedoheptulose-1,7-bisphosphatase: glpX.
Step 11: Sedoheptulose 7-phosphate + D-Glyceraldehyde 3-phosphate <=> D-Ribose 5-phosphate + D-Xylulose 5-phosphate. Reaction R01641 (tkt), as in step 6 of module M00004.
Step 12: D-Ribose 5-phosphate <=> D-Ribulose 5-phosphate. Reaction R01056 (rpiA), as in step 5 of module M00004.
Step 13: From the product of step 11: D-Xylulose 5-phosphate <=> D-Ribulose 5-phosphate. Reaction R01529 (FQ775_16685), as in step 4 of module M00004.
Step 14: D-Ribulose 5-phosphate <=> D-Ribulose 1,5-bisphosphate. Reaction R01523. No gene is listed for this step.

[Reductive citrate cycle (Arnon-Buchanan cycle) (module M00173, partly present)]
Step 1: Acetyl-CoA <=> Pyruvate. Reaction R01196 or R10866. No gene is listed for this step.
Step 2: Pyruvate <=> Phosphoenolpyruvate. Reaction R00206 (FQ775_03075), as in step 2 of module M00169.
Step 3: Phosphoenolpyruvate <=> Oxaloacetate. Reaction R00345. No gene is listed for this step.
* Alternative to steps 2-3: Pyruvate <=> Oxaloacetate. ATP + Pyruvate + HCO3- <=> ADP + Orthophosphate + Oxaloacetate (R00344, EC 6.4.1.1). Catalysed by pyruvate carboxylase: pyc (FQ775_16265).
Step 4: Oxaloacetate <=> (S)-Malate. (S)-Malate + NAD+ <=> Oxaloacetate + NADH + H+ (R00342, EC 1.1.1.37). Catalysed by malate dehydrogenase: mdh (FQ775_15665).
Step 5: (S)-Malate <=> Fumarate. (S)-Malate <=> Fumarate + H2O (R01082, EC 4.2.1.2). Catalysed by fumarate hydratase, class I: FQ775_04995; fumarate hydratase, class II: fumC (FQ775_17885).
Step 6: Fumarate <=> Succinate. Quinone + Succinate <=> Hydroquinone + Fumarate (R02164, EC 1.3.5.1). Catalysed by succinate dehydrogenase flavoprotein subunit: FQ775_15860; succinate dehydrogenase iron-sulfur subunit: FQ775_15870; succinate dehydrogenase cytochrome b subunit: sdhC (FQ775_15850); succinate dehydrogenase membrane anchor subunit: sdhD (FQ775_15855).
Step 7: Succinate <=> Succinyl-CoA. ATP + Succinate + CoA <=> ADP + Orthophosphate + Succinyl-CoA (R00405, EC 6.2.1.5). Catalysed by succinyl-CoA synthetase alpha subunit: sucD (FQ775_15635); succinyl-CoA synthetase beta subunit: sucC (FQ775_15660).
Step 8: Succinyl-CoA <=> 2-Oxoglutarate. Reaction R01197. No gene is listed for this step.
Step 9: 2-Oxoglutarate <=> Isocitrate. Isocitrate + NADP+ <=> 2-Oxoglutarate + CO2 + NADPH + H+ (R00267, EC 1.1.1.42). Catalysed by isocitrate dehydrogenase: FQ775_03845.
Step 10: Isocitrate <=> cis-Aconitate. Isocitrate <=> cis-Aconitate + H2O (R01900, EC 4.2.1.3). Catalysed by aconitate hydratase A / 2-methylisocitrate dehydratase: acnA (FQ775_06685).
Step 11: cis-Aconitate <=> Citrate. Citrate <=> cis-Aconitate + H2O (R01325, EC 4.2.1.3). Catalysed by aconitate hydratase A / 2-methylisocitrate dehydratase: acnA.
Step 12: Citrate <=> (3S)-Citryl-CoA. Reaction R01322. No gene is listed for this step.
Step 13: (3S)-Citryl-CoA <=> Oxaloacetate + Acetyl-CoA. Reaction R00354. No gene is listed for this step.

[Phenylacetate degradation, phenylaxetate => acetyl-CoA/succinyl-CoA (module M00878, partly present)]
Step 1: Phenylacetic acid <=> Phenylacetyl-CoA. ATP + Phenylacetic acid + CoA <=> AMP + Diphosphate + Phenylacetyl-CoA (R02539, EC 6.2.1.30). Catalysed by phenylacetate-CoA ligase: paaF (FQ775_02680).
Step 2: Phenylacetyl-CoA <=> 2-(1,2-Epoxy-1,2-dihydrophenyl)acetyl-CoA. Phenylacetyl-CoA + Oxygen + NADPH + H+ <=> 2-(1,2-Epoxy-1,2-dihydrophenyl)acetyl-CoA + H2O + NADP+ (R09838, EC 1.14.13.149). Catalysed by ring-1,2-phenylacetyl-CoA epoxidase subunit PaaA: paaA (FQ775_02655); ring-1,2-phenylacetyl-CoA epoxidase subunit PaaB: paaB (FQ775_02650); ring-1,2-phenylacetyl-CoA epoxidase subunit PaaC: paaC (FQ775_02645); ring-1,2-phenylacetyl-CoA epoxidase subunit PaaD: paaJ (FQ775_02640); ring-1,2-phenylacetyl-CoA epoxidase subunit PaaE: paaK (FQ775_02635).
Step 3: 2-(1,2-Epoxy-1,2-dihydrophenyl)acetyl-CoA <=> 2-Oxepin-2(3H)-ylideneacetyl-CoA (R09837, EC 5.3.3.18). Catalysed by 2-(1,2-epoxy-1,2-dihydrophenyl)acetyl-CoA isomerase: FQ775_00625, FQ775_09285.
Step 4: 2-Oxepin-2(3H)-ylideneacetyl-CoA <=> 3-Oxo-5,6-dehydrosuberyl-CoA semialdehyde. 2-Oxepin-2(3H)-ylideneacetyl-CoA + H2O <=> 3-Oxo-5,6-dehydrosuberyl-CoA semialdehyde (R09836, EC 3.3.2.12). Catalysed by oxepin-CoA hydrolase / 3-oxo-5,6-dehydrosuberyl-CoA semialdehyde dehydrogenase: paaZ (FQ775_02695).
Step 5: 3-Oxo-5,6-dehydrosuberyl-CoA semialdehyde <=> 3-Oxo-5,6-dehydrosuberyl-CoA. 3-Oxo-5,6-dehydrosuberyl-CoA semialdehyde + NADP+ + H2O <=> 3-Oxo-5,6-dehydrosuberyl-CoA + NADPH + H+ (R09820, EC 1.2.1.91). Catalysed by oxepin-CoA hydrolase / 3-oxo-5,6-dehydrosuberyl-CoA semialdehyde dehydrogenase: paaZ.
Step 6: 3-Oxo-5,6-dehydrosuberyl-CoA <=> 5-Carboxy-2-pentenoyl-CoA. 3-Oxo-5,6-dehydrosuberyl-CoA + CoA <=> 5-Carboxy-2-pentenoyl-CoA + Acetyl-CoA (R09839, EC 2.3.1.223). Catalysed by 2-(1,2-epoxy-1,2-dihydrophenyl)acetyl-CoA isomerase: FQ775_00625, FQ775_09285.
Step 7: 5-Carboxy-2-pentenoyl-CoA <=> (3S)-3-Hydroxyadipyl-CoA. 5-Carboxy-2-pentenoyl-CoA + H2O <=> (3S)-3-Hydroxyadipyl-CoA (R06942, EC 4.2.1.17). Catalysed by enoyl-CoA hydratase: FQ775_13170; 3-hydroxyacyl-CoA dehydrogenase / enoyl-CoA hydratase / 3-hydroxybutyryl-CoA epimerase: FQ775_05310, FQ775_07740.
Step 8: (3S)-3-Hydroxyadipyl-CoA <=> 3-Oxoadipyl-CoA. (3S)-3-Hydroxyadipyl-CoA + NAD+ <=> 3-Oxoadipyl-CoA + NADH + H+ (R06941, EC 1.1.1.157, 1.1.1.35). Catalysed by 3-hydroxybutyryl-CoA dehydrogenase: FQ775_22925; 3-hydroxyacyl-CoA dehydrogenase / enoyl-CoA hydratase / 3-hydroxybutyryl-CoA epimerase: FQ775_05310, FQ775_07740.
Step 9: 3-Oxoadipyl-CoA <=> Succinyl-CoA. Succinyl-CoA + Acetyl-CoA <=> CoA + 3-Oxoadipyl-CoA (R00829, EC 2.3.1.16, 2.3.1.174). Catalysed by acetyl-CoA acyltransferase: FQ775_01260; 3-oxoadipyl-CoA thiolase: pcaF (FQ775_14170).

[Ethylmalonyl pathway (module M00373, partly present)]
Step 1: Acetyl-CoA <=> Acetoacetyl-CoA. 2 Acetyl-CoA <=> CoA + Acetoacetyl-CoA (R00238, EC 2.3.1.16, 2.3.1.9). Catalysed by acetyl-CoA C-acetyltransferase: FQ775_01260, FQ775_05315, FQ775_06445, FQ775_07735, FQ775_12145, FQ775_21480.
Step 2: Acetoacetyl-CoA <=> (R)-3-Hydroxybutanoyl-CoA. (R)-3-Hydroxybutanoyl-CoA + NADP+ <=> Acetoacetyl-CoA + NADPH + H+ (R01977, EC 1.1.1.36). Catalysed by acetoacetyl-CoA reductase: phbB (FQ775_06440).
Step 3: (R)-3-Hydroxybutanoyl-CoA <=> Crotonoyl-CoA. (R)-3-Hydroxybutanoyl-CoA <=> Crotonoyl-CoA + H2O (R03027, EC 4.2.1.55). Catalysed by 3-hydroxybutyryl-CoA dehydratase: FQ775_19020.
Step 4: Crotonoyl-CoA <=> (2S)-Ethylmalonyl-CoA. Reaction R09291. No gene is listed for this step.
Step 5: (2S)-Ethylmalonyl-CoA <=> (2R)-Ethylmalonyl-CoA (R09979, EC 5.1.99.1). Catalysed by methylmalonyl-CoA/ethylmalonyl-CoA epimerase: mce (FQ775_22175).
Step 6: (2R)-Ethylmalonyl-CoA <=> (2S)-Methylsuccinyl-CoA. Reaction R09292. No gene is listed for this step.
Step 7: (2S)-Methylsuccinyl-CoA <=> 2-Methylfumaryl-CoA. Reaction R09293. No gene is listed for this step.
Step 8: 2-Methylfumaryl-CoA <=> L-erythro-3-Methylmalyl-CoA. Reaction R05076. No gene is listed for this step.
Step 9: L-erythro-3-Methylmalyl-CoA <=> Propanoyl-CoA + Glyoxylate. Reaction R00934. No gene is listed for this step.
Step 10: Glyoxylate <=> L-Malyl-CoA. Reaction R00473. No gene is listed for this step.
Step 11: L-Malyl-CoA <=> (S)-Malate. Reaction R10612. No gene is listed for this step.
Step 12: From the product of step 9: Propanoyl-CoA <=> (S)-Methylmalonyl-CoA. ATP + Propanoyl-CoA + HCO3- <=> ADP + Orthophosphate + (S)-Methylmalonyl-CoA (R01859, EC 6.4.1.3). Catalysed by propionyl-CoA carboxylase alpha subunit: FQ775_23400; propionyl-CoA carboxylase beta subunit: FQ775_03610.
Step 13: (S)-Methylmalonyl-CoA <=> (R)-Methylmalonyl-CoA. (R)-Methylmalonyl-CoA <=> (S)-Methylmalonyl-CoA (R02765, EC 5.1.99.1). Catalysed by methylmalonyl-CoA/ethylmalonyl-CoA epimerase: mce.
Step 14: (R)-Methylmalonyl-CoA <=> Succinyl-CoA (R00833, EC 5.4.99.2). Catalysed by methylmalonyl-CoA mutase: scpA (FQ775_12190), FQ775_12195.

[Assimilatory sulfate reduction, sulfate => H2S (module M00176, partly present)]
Step 1: Sulfate <=> Adenylyl sulfate. ATP + Sulfate <=> Diphosphate + Adenylyl sulfate (R00529, EC 2.7.7.4). Catalysed by bifunctional enzyme CysN/CysC: cysN (FQ775_12050); sulfate adenylyltransferase subunit 2: cysD (FQ775_12045).
Step 2: Adenylyl sulfate <=> 3'-Phosphoadenylyl sulfate. ATP + Adenylyl sulfate <=> ADP + 3'-Phosphoadenylyl sulfate (R00509, EC 2.7.1.25). Catalysed by bifunctional enzyme CysN/CysC: cysN.
Step 3: 3'-Phosphoadenylyl sulfate <=> Sulfite. Thioredoxin + 3'-Phosphoadenylyl sulfate <=> Thioredoxin disulfide + Sulfite + Adenosine 3',5'-bisphosphate (R02021, EC 1.8.4.8). Catalysed by phosphoadenosine phosphosulfate reductase: FQ775_07160.
Step 4: Sulfite <=> Hydrogen sulfide. Hydrogen sulfide + 3 NADP+ + 3 H2O <=> Sulfite + 3 NADPH + 3 H+ (R00858, EC 1.8.1.2). Catalysed by sulfite reductase (NADPH) hemoprotein beta-component: FQ775_07165.

[Denitrification, nitrate => nitrogen (module M00529, partly present)]
Step 1: Nitrate <=> Nitrite. Reaction R00798 (FQ775_04490, napA, FQ775_05585), as in step 1 of module M00531.
* Alternative to step 1: Nitrate => Nitrite. 2 Ferrocytochrome + Nitrate <=> 2 Ferricytochrome + Nitrite + H2O (R03071, EC 1.9.6.1). Catalysed by nitrate reductase (cytochrome): napA.
Step 2: Nitrite <=> Nitric oxide. Nitric oxide + H2O + Ferricytochrome c <=> Nitrite + Ferrocytochrome c + H+ (R00783, EC 1.7.2.1). Catalysed by nitrite reductase (NO-forming): nirK (FQ775_05545). Alternatively: Nitric oxide + H2O + Oxidized azurin <=> Nitrite + Reduced azurin + H+ (R00785, EC 1.7.2.1). Catalysed by nitrite reductase (NO-forming): nirK.
Step 3: Nitric oxide <=> Nitrous oxide. Reaction R00294. No gene is listed for this step.
Step 4: Nitrous oxide <=> Nitrogen. Reaction R02804. No gene is listed for this step.

[Galacturonate degradation, bacteria, galacturonate => pyruvate + glyceraldehyde-3P (module M00631, partly present)]
Step 1: D-Galacturonate <=> D-Tagaturonate (R01983, EC 5.3.1.12). Catalysed by glucuronate isomerase: uxaC (FQ775_04575).
Step 2: D-Tagaturonate <=> D-Altronate. Reaction R02555. No gene is listed for this step.
Step 3: D-Altronate <=> 2-Dehydro-3-deoxy-D-gluconate. Reaction R01540. No gene is listed for this step.
Step 4: 2-Dehydro-3-deoxy-D-gluconate <=> 2-Dehydro-3-deoxy-6-phospho-D-gluconate. ATP + 2-Dehydro-3-deoxy-D-gluconate <=> ADP + 2-Dehydro-3-deoxy-6-phospho-D-gluconate (R01541, EC 2.7.1.45). Catalysed by 2-dehydro-3-deoxygluconokinase: FQ775_22295.
Step 5: 2-Dehydro-3-deoxy-6-phospho-D-gluconate <=> Pyruvate + D-Glyceraldehyde 3-phosphate. Reaction R05605 (FQ775_21610), as in step 4 of module M00008.

[Ectoine degradation, ectoine => aspartate (module M00919, partly present)]
Step 1: Ectoine <=> N(alpha)-Acetyl-L-2,4-diaminobutyrate. Ectoine + H2O <=> N(alpha)-Acetyl-L-2,4-diaminobutyrate (R09800, EC 3.5.4.44). Catalysed by ectoine hydrolase: doeA (FQ775_21085).
Step 2: N(alpha)-Acetyl-L-2,4-diaminobutyrate <=> L-2,4-Diaminobutanoate. Reaction R09801. No gene is listed for this step.
Step 3: L-2,4-Diaminobutanoate <=> L-Aspartate 4-semialdehyde. L-Glutamate + L-Aspartate 4-semialdehyde <=> 2-Oxoglutarate + L-2,4-Diaminobutanoate (R06977, EC 2.6.1.76). Catalysed by L-2,4-diaminobutyrate transaminase: FQ775_21035.
Step 4: L-Aspartate 4-semialdehyde <=> L-Aspartate. L-Aspartate 4-semialdehyde + NAD+ + H2O <=> L-Aspartate + NADH + H+ (R09805, EC 1.2.1.-). Catalysed by aspartate-semialdehyde dehydrogenase: FQ775_21045.

[Dimethylsulfoniopropionate (DMSP) degradation, demethylation pathway, DMSP => methanethiol (module M00990, partly present)]
Step 1: S,S-Dimethyl-beta-propiothetin <=> 3-(Methylthio)propanoate. Reaction R10333. No gene is listed for this step.
Step 2: 3-(Methylthio)propanoate <=> 3-(Methylthio)propanoyl-CoA. ATP + 3-(Methylthio)propanoate + CoA <=> AMP + Diphosphate + 3-(Methylthio)propanoyl-CoA (R10820, EC 6.2.1.44). Catalysed by 3-(methylthio)propionyl---CoA ligase: FQ775_06075, FQ775_08285, FQ775_12020.
Step 3: 3-(Methylthio)propanoyl-CoA <=> 3-(Methylthio)acryloyl-CoA. 3-(Methylthio)propanoyl-CoA + Acceptor <=> 3-(Methylthio)acryloyl-CoA + Reduced acceptor (R11130, EC 1.3.99.41). Catalysed by 3-(methylsulfanyl)propanoyl-CoA dehydrogenase: FQ775_07715, FQ775_08845.
Step 4: 3-(Methylthio)acryloyl-CoA <=> Methanethiol + Acetaldehyde. 3-(Methylthio)acryloyl-CoA + 2 H2O <=> Acetaldehyde + Methanethiol + CoA + CO2 (R10936, EC 4.2.1.155). Catalysed by (methylthio)acryloyl-CoA hydratase: FQ775_21445.

[Catechol ortho-cleavage, catechol => 3-oxoadipate (module M00568, partly present)]
Step 1: Catechol <=> cis,cis-Muconate. Reaction R00817. No gene is listed for this step.
Step 2: cis,cis-Muconate <=> (S)-5-Oxo-2,5-dihydrofuran-2-acetate (R06989, EC 5.5.1.1). Catalysed by muconate cycloisomerase: FQ775_03915.
Step 3: (S)-5-Oxo-2,5-dihydrofuran-2-acetate <=> 2-Oxo-2,3-dihydrofuran-5-acetate. Reaction R06990. No gene is listed for this step.
Step 4: 2-Oxo-2,3-dihydrofuran-5-acetate <=> 3-Oxoadipate. 2-Oxo-2,3-dihydrofuran-5-acetate + H2O <=> 3-Oxoadipate (R02991, EC 3.1.1.24). Catalysed by 3-oxoadipate enol-lactonase: pcaD (FQ775_01245).

[Further reactions]
* Acetyl-CoA <=> Malonyl-CoA. ATP + Acetyl-CoA + HCO3- <=> ADP + Orthophosphate + Malonyl-CoA (R00742, EC 6.4.1.2). Catalysed by acetyl-CoA carboxylase, biotin carboxylase subunit: accC (FQ775_10755); acetyl-CoA carboxylase carboxyl transferase subunit alpha: FQ775_05075; acetyl-CoA carboxylase carboxyl transferase subunit beta: FQ775_03500; acetyl-CoA carboxylase biotin carboxyl carrier protein: FQ775_10750.
* 3-Hydroxypropionyl-CoA <=> Propenoyl-CoA. 3-Hydroxypropionyl-CoA <=> Propenoyl-CoA + H2O (R03045, EC 4.2.1.17). Catalysed by enoyl-CoA hydratase: FQ775_13170; 3-hydroxyacyl-CoA dehydrogenase / enoyl-CoA hydratase / 3-hydroxybutyryl-CoA epimerase: FQ775_05310, FQ775_07740.
* Propenoyl-CoA <=> Propanoyl-CoA. Propanoyl-CoA + NADP+ <=> Propenoyl-CoA + NADPH + H+ (R00919, EC 1.3.1.84, 1.3.1.-). Catalysed by acryloyl-coenzyme A reductase: FQ775_13560; acrylyl-CoA reductase (NADPH): FQ775_18340.
* 3-Methylfumaryl-CoA <=> (3S)-Citramalyl-CoA. 3-Methylfumaryl-CoA + H2O <=> (3S)-Citramalyl-CoA (R09282, EC 4.2.1.153). Catalysed by 3-methylfumaryl-CoA hydratase: FQ775_07240.
* Crotonoyl-CoA <=> (S)-3-Hydroxybutanoyl-CoA. (S)-3-Hydroxybutanoyl-CoA <=> Crotonoyl-CoA + H2O (R03026, EC 4.2.1.17). Catalysed by enoyl-CoA hydratase: FQ775_13170; 3-hydroxyacyl-CoA dehydrogenase / enoyl-CoA hydratase / 3-hydroxybutyryl-CoA epimerase: FQ775_05310, FQ775_07740.
* (S)-3-Hydroxybutanoyl-CoA <=> Acetoacetyl-CoA. (S)-3-Hydroxybutanoyl-CoA + NAD+ <=> Acetoacetyl-CoA + NADH + H+ (R01975, EC 1.1.1.35). Catalysed by 3-hydroxyacyl-CoA dehydrogenase / enoyl-CoA hydratase / 3-hydroxybutyryl-CoA epimerase: FQ775_05310, FQ775_07740; 3-hydroxyacyl-CoA dehydrogenase: FQ775_01250.
* 2-Hydroxymuconate <=> gamma-Oxalocrotonate (R03966, EC 5.3.2.6). Catalysed by 4-oxalocrotonate tautomerase: FQ775_02260.
* 2-Hydroxy-5-methyl-cis,cis-muconate <=> 2-Oxo-5-methyl-cis-muconate (R05389, EC 5.3.2.6). Catalysed by 4-oxalocrotonate tautomerase: FQ775_02260.
* Oxaloacetate + Acetyl-CoA <=> Citrate. Citrate + CoA <=> Acetyl-CoA + H2O + Oxaloacetate (R00351, EC 2.3.3.1). Catalysed by citrate synthase: FQ775_00465, FQ775_16050, FQ775_16055, gltA (FQ775_19970), FQ775_20860.
* Isocitrate <=> Oxalosuccinate. Isocitrate + NADP+ <=> Oxalosuccinate + NADPH + H+ (R01899, EC 1.1.1.42). Catalysed by isocitrate dehydrogenase: FQ775_03845.
* Oxalosuccinate <=> 2-Oxoglutarate. Oxalosuccinate <=> 2-Oxoglutarate + CO2 (R00268, EC 1.1.1.42). Catalysed by isocitrate dehydrogenase: FQ775_03845.
* 2-Oxoglutarate <=> L-Glutamate. L-Glutamate + NADP+ + H2O <=> 2-Oxoglutarate + Ammonia + NADPH + H+ (R00248, EC 1.4.1.13). Catalysed by glutamate synthase (NADPH) large chain: gltB (FQ775_21730); glutamate synthase (NADPH) small chain: FQ775_21725.
* 5-Oxopentanoate <=> Glutarate. 5-Oxopentanoate + NAD+ + H2O <=> Glutarate + NADH + H+ (R02401, EC 1.2.1.20). Catalysed by succinate-semialdehyde dehydrogenase / glutarate-semialdehyde dehydrogenase: FQ775_04645, FQ775_22305.
* Glutarate <=> Glutaryl-CoA. Glutarate + Succinyl-CoA <=> Glutaryl-CoA + Succinate (R13035, EC 2.8.3.-). Catalysed by glutaryl-CoA transferase: FQ775_02615.
* Glutaryl-CoA <=> Crotonoyl-CoA. Glutaryl-CoA + Electron-transferring flavoprotein <=> Crotonoyl-CoA + Reduced electron-transferring flavoprotein + CO2 (R02488, EC 1.3.8.6). Catalysed by glutaryl-CoA dehydrogenase: FQ775_01370.
* Glycine <=> L-Serine. 5,10-Methylenetetrahydrofolate + Glycine + H2O <=> Tetrahydrofolate + L-Serine (R00945, EC 2.1.2.1). Catalysed by glycine hydroxymethyltransferase: FQ775_11325.
* Hydroxypyruvate <=> D-Glycerate. D-Glycerate + NAD+ <=> Hydroxypyruvate + NADH + H+ (R01388, EC 1.1.1.26). Catalysed by glyoxylate reductase: FQ775_13210.
* D-Glycerate <=> 2-Phospho-D-glycerate. D-Glycerate + ATP <=> 2-Phospho-D-glycerate + ADP (R08572, EC 2.7.1.165). Catalysed by glycerate 2-kinase: FQ775_08380.
* 2-Phospho-D-glycerate <=> Phosphoenolpyruvate. 2-Phospho-D-glycerate <=> Phosphoenolpyruvate + H2O (R00658, EC 4.2.1.11). Catalysed by enolase 1/2/3: eno (FQ775_19870).
* trans-Cinnamate <=> cis-3-(3-Carboxyethenyl)-3,5-cyclohexadiene-1,2-diol. trans-Cinnamate + Oxygen + NADH + H+ <=> cis-3-(3-Carboxyethenyl)-3,5-cyclohexadiene-1,2-diol + NAD+ (R06783, EC 1.14.12.19). Catalysed by 3-phenylpropionate/trans-cinnamate dioxygenase ferredoxin reductase component: FQ775_20930.
